Valine, leucine, and isoleucine metabolism in Enterococcus faecalis ERV81
Subsystem of AGORA2 Enterococcus faecalis ERV81, a genome-scale metabolic model of Enterococcus faecalis ERV81, version 2.01. It holds 17 reactions and 11 genes.

1. (S)-2-methylbutanoyl-CoA:enzyme N6-(dihydrolipoyl)lysine S-(2-methylbutanoyl)transferase, EC 2.3.1.168
   2-methylbutanoyl-CoA(4-) + dihydrolipoamide ⇌ S-(2-Methylbutanoyl)-dihydrolipoamide + CoA  (cytosol)
   Genes: HMPREF1341_RS18035

2. 3-methylbutanoyl-CoA:enzyme N6-(dihydrolipoyl)lysine, EC 2.3.1.168
   dihydrolipoamide + Isovaleryl-CoA ⇌ S-(2-Methylbutanoyl)-dihydrolipoamide + CoA  (cytosol)
   Genes: HMPREF1341_RS18035

3. LPAMMBT2, EC 1.2.4.4
   2-Methyl-1-hydroxybutyl-TPP + lipoamide ⇌ S-(2-Methylbutanoyl)-dihydrolipoamide + Thiamine diphosphate  (cytosol)
   Genes: HMPREF1341_RS18030 and HMPREF1341_RS18025

4. Branched-chain alpha-keto acid dehydrogenase, E1 component, beta subunit (EC 1.2.4.4)
   3-methyl-2-oxobutanoate + H+ + Thiamine diphosphate → 2-Methyl-1-hydroxypropyl-TPP + CO2  (cytosol)
   Genes: HMPREF1341_RS18025 and HMPREF1341_RS18030

5. LPAMMPT, EC 1.2.4.4
   2-Methyl-1-hydroxypropyl-TPP + lipoamide ⇌ S-(2-Methylpropanoyl)-dihydrolipoamide + Thiamine diphosphate  (cytosol)
   Genes: HMPREF1341_RS18025 and HMPREF1341_RS18030

6. 2-methylpropanoyl-coa[c]:enzyme N6-(dihydrolipoyl)lysine, EC 2.3.1.168
   dihydrolipoamide + isobutyryl-CoA(4-) ⇌ S-(2-Methylpropanoyl)-dihydrolipoamide + CoA  (cytosol)
   Genes: HMPREF1341_RS18035

7. 3 methyl 2 oxopentanoate decarboxylase, EC 1.2.4.4
   3-methyl-2-oxopentanoate + H+ + Thiamine diphosphate → 2-Methyl-1-hydroxybutyl-TPP + CO2  (cytosol)
   Genes: HMPREF1341_RS18030 and HMPREF1341_RS18025

8. 4-methyl-2-oxopentanoate decarboxylase, EC 1.2.4.4
   4-methyl-2-oxopentanoate + H+ + Thiamine diphosphate → 3-Methyl-1-hydroxybutyl-TPP + CO2  (cytosol)
   Genes: HMPREF1341_RS18030 and HMPREF1341_RS18025

9. LPAMMBT, EC 1.2.4.4
   3-Methyl-1-hydroxybutyl-TPP + lipoamide ⇌ S-(3-Methylbutanoyl)-dihydrolipoamide + Thiamine diphosphate  (cytosol)
   Genes: HMPREF1341_RS18030 and HMPREF1341_RS18025

10. pyruvatethiamin diphosphate acetaldehydetransferase, EC 2.2.1.6
   H+ + Pyruvate + Thiamine diphosphate → CO2 + Hydroxy ethyl Thiamin diphosphate  (cytosol)
   Genes: HMPREF1341_RS15060 or (HMPREF1341_RS15755 and HMPREF1341_RS15760) or WP_002357923.1

11. Lipoamide synthase, EC 1.2.4.1
   S-Acetyldihydrolipoamide + Thiamine diphosphate → Hydroxy ethyl Thiamin diphosphate + lipoamide  (cytosol)
   Genes: HMPREF1341_RS15755 and HMPREF1341_RS15760

12. acetolactate synthase, EC 2.2.1.6
   H+ + 2 Pyruvate → (S)-2-Acetolactate + CO2  (cytosol)
   Genes: WP_002357923.1

13. (2S)-alpha-Leucine 2,3-aminomutase
   L-leucine ⇌ (3R)-beta-Leucine  (cytosol)
   Genes: HMPREF1341_RS08285 or WP_002383697.1

14. Isoleucine Transaminase, EC 2.6.1.42
   2-Oxoglutarate + L-isoleucine ⇌ 3-methyl-2-oxopentanoate + L-glutamate  (cytosol)
   Genes: 1134798.3.2611_18.peg

15. Leucine Transaminase, EC 2.6.1.42, 2.6.1.6, 2.6.1.67
   2-Oxoglutarate + L-leucine ⇌ 4-methyl-2-oxopentanoate + L-glutamate  (cytosol)
   Genes: 1134798.3.2611_18.peg

16. Valine Transaminase, EC 2.6.1.42, 2.6.1.6
   2-Oxoglutarate + L-valine ⇌ 3-methyl-2-oxobutanoate + L-glutamate  (cytosol)
   Genes: 1134798.3.2611_18.peg

17. (2R,3S)-2-methylmalyl-CoA hydro-lyase (2-methylfumaryl-CoA-forming)
   L-erythro-3-Methylmalyl-CoA ⇌ H2O + H+ + Mesaconyl-CoA  (cytosol)
   Genes: WP_002357164.1

Genes: HMPREF1341_RS18035, HMPREF1341_RS18025, HMPREF1341_RS18030, WP_002357923.1, HMPREF1341_RS15060, HMPREF1341_RS15755, HMPREF1341_RS15760, HMPREF1341_RS08285, WP_002383697.1, 1134798.3.2611_18.peg, WP_002357164.1